One subsystem of iCTH736 (maranasgroup/iCTH669), a genome-scale metabolic model of an organism or community that the file does not name: 7 reactions and 8 genes.
The model file names no subsystems; reactions are grouped by the subsystem or pathway that their identifiers have in BiGG, VMH, KEGG or MetaCyc, so a group may be only a fragment of its pathway.

- N Acetyl D glucosamine1 phosphate c + UTP_c => PPi_c + UDP N acetylglucosamine c in the cytosol. UTP:N-acetyl-alpha-D-glucosamine-1-phosphate uridylyltransferase (EC 2.7.7.23), encoded by CLO1313_RS01110_CDS_1.
- UDPglucuronate_c <=> UDP-L-iduronate in the cytosol. UDP-glucuronate 5-epimerase (EC 5.1.3.12), encoded by CLO1313_RS10115_CDS_1 or CLO1313_RS04570_CDS_1.
- NeuNGc + CTP_c => CMP-NeuNGc + H plus c + PPi_c in the cytosol. CTP:N-glycoloylneuraminate cytidylyltransferase (EC 2.7.7.43), encoded by CLO1313_RS01160_CDS_1.
- H plus c + NADH_c + UDP N acetylglucosamine enolpyruvate c => NAD_c + UDP MurNAc c in the cytosol. UDP-N-acetylmuramate:NAD+ oxidoreductase (EC 1.1.1.158), encoded by CLO1313_RS10735_CDS_1.
- H2O_c + 2 NAD_c + UDP N acetyl D galactosamine c <=> 3 H plus c + 2 NADH_c + UDP N acetyl D galactosaminuronic acid c in the cytosol. UDP-N-acetyl-D-galactosamine dehydrogenase (EC 1.1.1.-), encoded by CLO1313_RS15260_CDS_1.
- CDP 4 dehydro 6 deoxy D glucose c + H plus c + NADPH_c => CDP 4 dehydro 3 6 dideoxy D glucose c + H2O_c + NADP_c in the cytosol. CDP 4 dehydro 6 deoxyglucose reductase (NADP) (EC 1.17.1.1), encoded by CLO1313_RS00755_CDS_1.
- D Glucosamine phosphate c + H2O_c => D fructose 6 phosphate c + NH3_c in the cytosol. D-glucosamine-6-phosphate aminohydrolase (ketol isomerizing) (EC 3.5.99.6), encoded by CLO1313_RS10970_CDS_1.

Genes: CLO1313_RS01110_CDS_1, CLO1313_RS10970_CDS_1, CLO1313_RS10115_CDS_1, CLO1313_RS04570_CDS_1, CLO1313_RS10735_CDS_1, CLO1313_RS00755_CDS_1, CLO1313_RS01160_CDS_1, CLO1313_RS15260_CDS_1

Subsystem: Amino sugar and nucleotide sugar metabolism